A KEGG organism pathway
Organism: Caloramator sp. Dgby_cultured_2 (Prokaryotes > Bacteria > Clostridia > Caloramator) (part 2 of 2)
The steps and any description are KEGG's general ones. This genome's genes are matched to them by orthology.

[Further reactions]
- 2-Oxoglutarate <=> Succinyl-CoA. 2-Oxoglutarate + CoA + NAD+ <=> Succinyl-CoA + CO2 + NADH + H+ (R08549, EC 1.2.1.105). Catalysed by dihydrolipoyl dehydrogenase: PWK10_01590, lpdA.
- D-Glutamate <=> D-Glutamine. D-Glutamine + H2O <=> D-Glutamate + Ammonia (R01579, EC 3.5.1.2). Catalysed by glutaminase: glsA.
- 5'-S-Methyl-5'-thioinosine <=> S-Methyl-5-thio-D-ribose 1-phosphate. 5'-S-Methyl-5'-thioinosine + Orthophosphate <=> Hypoxanthine + S-Methyl-5-thio-D-ribose 1-phosphate (R09668, EC 2.4.2.44). Catalysed by 5'-methylthioinosine phosphorylase: PWK10_10185.
- 2-Methylpropanoyl-CoA <=> 2-Methylprop-2-enoyl-CoA. 2-Methylpropanoyl-CoA + Acceptor <=> 2-Methylprop-2-enoyl-CoA + Reduced acceptor (R02661, EC 1.3.8.1). Catalysed by butyryl-CoA dehydrogenase: PWK10_11550.
- Mandelonitrile <=> Prunasin. Prunasin + H2O <=> Mandelonitrile + D-Glucose (R02558, EC 3.2.1.21). Catalysed by beta-glucosidase: PWK10_01795.
- Prunasin <=> Amygdalin. Prunasin + D-Glucose <=> Amygdalin + H2O (R02985, EC 3.2.1.21). Catalysed by beta-glucosidase: PWK10_01795.
- Quercetin <=> Isoquercitrin. Isoquercitrin + H2O <=> Quercetin + beta-D-Glucose (R13065, EC 3.2.1.21). Catalysed by beta-glucosidase: PWK10_01795.
- Glycerone phosphate <=> Methylglyoxal. Glycerone phosphate <=> Methylglyoxal + Orthophosphate (R01016, EC 4.2.3.3). Catalysed by methylglyoxal synthase: mgsA (PWK10_03180).
- D-Fructose 6-phosphate <=> D-Fructose 1,6-bisphosphate. Diphosphate + D-Fructose 6-phosphate <=> Orthophosphate + D-Fructose 1,6-bisphosphate (R00764, EC 2.7.1.90). Catalysed by ATP-dependent phosphofructokinase / diphosphate-dependent phosphofructokinase: PWK10_17065.
- Guanine <=> GMP. GMP + Diphosphate <=> Guanine + 5-Phospho-alpha-D-ribose 1-diphosphate (R01229, EC 2.4.2.8). Catalysed by hypoxanthine phosphoribosyltransferase: hpt (PWK10_18090).
- Xanthine <=> Xanthosine 5'-phosphate. Xanthosine 5'-phosphate + Diphosphate <=> Xanthine + 5-Phospho-alpha-D-ribose 1-diphosphate (R02142, EC 2.4.2.8). Catalysed by hypoxanthine phosphoribosyltransferase: hpt.
- Xanthosine 5'-phosphate <=> Xanthosine. Xanthosine 5'-phosphate + H2O <=> Xanthosine + Orthophosphate (R02719, EC 3.1.3.5). Catalysed by 2',3'-cyclic-nucleotide 2'-phosphodiesterase / 3'-nucleotidase / 5'-nucleotidase: PWK10_12895.
- Xanthosine <=> Xanthine. Xanthosine + Orthophosphate <=> Xanthine + alpha-D-Ribose 1-phosphate (R02297, EC 2.4.2.1). Catalysed by purine-nucleoside phosphorylase: PWK10_08085, PWK10_08090.
- dGTP <=> dGMP. dGTP + H2O <=> dGMP + Diphosphate (R01855, EC 3.6.1.-). Catalysed by XTP/dITP diphosphohydrolase: rdgB (PWK10_11795).
- Deoxyguanosine <=> dGMP. dGMP + H2O <=> Deoxyguanosine + Orthophosphate (R01968, EC 3.1.3.5). Catalysed by 2',3'-cyclic-nucleotide 2'-phosphodiesterase / 3'-nucleotidase / 5'-nucleotidase: PWK10_12895.
- Deoxyguanosine <=> Guanine. Deoxyguanosine + Orthophosphate <=> Guanine + 2-Deoxy-D-ribose 1-phosphate (R01969, EC 2.4.2.1). Catalysed by purine-nucleoside phosphorylase: PWK10_08085, PWK10_08090.
- Tetrahydrofolate <=> Folinic acid. Folinic acid + L-Glutamate <=> Tetrahydrofolate + N-Formyl-L-glutamate (R03189, EC 2.1.2.5). Catalysed by glutamate formiminotransferase / 5-formyltetrahydrofolate cyclo-ligase: ftcD.
- Folinic acid <=> 5,10-Methenyltetrahydrofolate. ATP + Folinic acid + H+ <=> ADP + Orthophosphate + 5,10-Methenyltetrahydrofolate (R02301, EC 6.3.3.2). Catalysed by glutamate formiminotransferase / 5-formyltetrahydrofolate cyclo-ligase: ftcD.
- P1,P4-Bis(5'-adenosyl)tetraphosphate <=> ADP. P1,P4-Bis(5'-adenosyl)tetraphosphate + H2O <=> 2 ADP (R00125, EC 3.6.1.41). Catalysed by bis(5'-nucleosyl)-tetraphosphatase (symmetrical): yqeK (PWK10_05485).
- Adenosine <=> Adenine. Adenosine + Orthophosphate <=> Adenine + alpha-D-Ribose 1-phosphate (R01561, EC 2.4.2.1). Catalysed by purine-nucleoside phosphorylase: PWK10_08085, PWK10_08090.
- AMP <=> Adenine. AMP + Diphosphate <=> Adenine + 5-Phospho-alpha-D-ribose 1-diphosphate (R00190, EC 2.4.2.7). Catalysed by adenine phosphoribosyltransferase: PWK10_08865.
- dAMP <=> Deoxyadenosine. dAMP + H2O <=> Deoxyadenosine + Orthophosphate (R02088, EC 3.1.3.5). Catalysed by 2',3'-cyclic-nucleotide 2'-phosphodiesterase / 3'-nucleotidase / 5'-nucleotidase: PWK10_12895.
- Deoxyadenosine <=> Adenine. Deoxyadenosine + Orthophosphate <=> Adenine + 2-Deoxy-D-ribose 1-phosphate (R02557, EC 2.4.2.1). Catalysed by purine-nucleoside phosphorylase: PWK10_08085, PWK10_08090.
- 1-(5'-Phosphoribosyl)-5-amino-4-imidazolecarboxamide <=> 5-Amino-4-imidazolecarboxyamide. 1-(5'-Phosphoribosyl)-5-amino-4-imidazolecarboxamide + Diphosphate <=> 5-Amino-4-imidazolecarboxyamide + 5-Phospho-alpha-D-ribose 1-diphosphate (R04378, EC 2.4.2.7). Catalysed by adenine phosphoribosyltransferase: PWK10_08865.
- Hypoxanthine <=> Deoxyinosine. Deoxyinosine + Orthophosphate <=> Hypoxanthine + 2-Deoxy-D-ribose 1-phosphate (R02748, EC 2.4.2.1). Catalysed by purine-nucleoside phosphorylase: PWK10_08085, PWK10_08090.
- IMP <=> Hypoxanthine. IMP + Diphosphate <=> Hypoxanthine + 5-Phospho-alpha-D-ribose 1-diphosphate (R01132, EC 2.4.2.8). Catalysed by hypoxanthine phosphoribosyltransferase: hpt.
- 2-Oxobutanoate <=> Propanoyl-CoA. 2 Oxidized ferredoxin + 2-Oxobutanoate + CoA <=> 2 Reduced ferredoxin + Propanoyl-CoA + CO2 + 2 H+ (R01199, EC 1.2.7.1). Catalysed by pyruvate ferredoxin oxidoreductase beta subunit: PWK10_17165; pyruvate ferredoxin oxidoreductase delta subunit: PWK10_17155; pyruvate ferredoxin oxidoreductase gamma subunit: PWK10_17150.
- D-Fructose 1-phosphate <=> Glycerone phosphate. D-Fructose 1-phosphate <=> Glycerone phosphate + D-Glyceraldehyde (R02568, EC 4.1.2.13). Catalysed by fructose-bisphosphate aldolase, class II: fba.
- D-Fructose <=> D-Fructose 1-phosphate. Protein N(pi)-phospho-L-histidine + D-Fructose <=> Protein histidine + D-Fructose 1-phosphate (R03232, EC 2.7.1.202). Catalysed by fructose PTS system EIIBC or EIIC component: PWK10_00625.
- beta-D-Glucose <=> beta-D-Glucose 6-phosphate. ATP + beta-D-Glucose <=> ADP + beta-D-Glucose 6-phosphate (R01600, EC 2.7.1.2). Catalysed by glucokinase: PWK10_04795, PWK10_12470.
- alpha-D-Glucose <=> Dextrin. Dextrin + H2O <=> D-Glucose + Dextrin (R01791, EC 3.2.1.10). Catalysed by oligo-1,6-glucosidase: PWK10_12585.
- alpha-D-Glucose 6-phosphate <=> alpha-D-Glucose. Protein N(pi)-phospho-L-histidine + D-Glucose <=> Protein histidine + alpha-D-Glucose 6-phosphate (R02738, EC 2.7.1.199). Catalysed by sugar PTS system EIIA component: PWK10_14955.
- CMP <=> Cytidine. CMP + H2O <=> Cytidine + Orthophosphate (R00511, EC 3.1.3.5). Catalysed by 2',3'-cyclic-nucleotide 2'-phosphodiesterase / 3'-nucleotidase / 5'-nucleotidase: PWK10_12895.
- Cytidine <=> Uridine. Cytidine + H2O <=> Uridine + Ammonia (R01878, EC 3.5.4.5). Catalysed by cytidine deaminase: cdd (PWK10_07435).
- CMP <=> Cytidine. ATP + Cytidine <=> ADP + CMP (R00513, EC 2.7.1.48). Catalysed by uridine kinase: udk (PWK10_08385).
- CMP <=> Cytidine. UTP + Cytidine <=> UDP + CMP (R00516). Catalysed by uridine kinase: udk.
- CMP <=> Cytidine. GTP + Cytidine <=> GDP + CMP (R00517, EC 2.7.1.48). Catalysed by uridine kinase: udk.
- CMP <=> Cytidine. dATP + Cytidine <=> dADP + CMP (R01548). Catalysed by uridine kinase: udk.
- CMP <=> Cytidine. dGTP + Cytidine <=> dGDP + CMP (R02091). Catalysed by uridine kinase: udk.
- CMP <=> Cytidine. dCTP + Cytidine <=> dCDP + CMP (R02371). Catalysed by uridine kinase: udk.
- CMP <=> Cytidine. dUTP + Cytidine <=> dUDP + CMP (R02372). Catalysed by uridine kinase: udk.
- CDP <=> CMP. ATP + CMP <=> ADP + CDP (R00512, EC 2.7.4.25). Catalysed by CMP/dCMP kinase: cmk (PWK10_07270).
- dUMP <=> dCMP. dCMP + H2O <=> dUMP + Ammonia (R01663, EC 3.5.4.12). Catalysed by dCMP deaminase: PWK10_13475.
- (3S)-3,6-Diaminohexanoate <=> (3S,5S)-3,5-Diaminohexanoate (R03275, EC 5.4.3.3). Catalysed by beta-lysine 5,6-aminomutase beta subunit: PWK10_03630.
- L-3-Aminobutyryl-CoA <=> Crotonoyl-CoA. L-3-Aminobutyryl-CoA <=> Crotonoyl-CoA + Ammonia (R03030, EC 4.3.1.14). Catalysed by 3-aminobutyryl-CoA ammonia-lyase: PWK10_03565.
- 5-Aminopentanoate <=> D-Proline (R02825, EC 1.4.1.12). Catalysed by 2,4-diaminopentanoate dehydrogenase: PWK10_08625.
- D-Lysine <=> (2R,5S)-2,5-Diaminohexanoate (R02852, EC 5.4.3.3). Catalysed by beta-lysine 5,6-aminomutase beta subunit: PWK10_03630.
- (2R,5S)-2,5-Diaminohexanoate <=> 2-Amino-5-oxohexanoate. (2R,5S)-2,5-Diaminohexanoate + H2O + NAD+ <=> 2-Amino-5-oxohexanoate + Ammonia + NADH + H+ (R04687, EC 1.4.1.12). Catalysed by 2,4-diaminopentanoate dehydrogenase: PWK10_08625.
- (2R,5S)-2,5-Diaminohexanoate <=> 2-Amino-5-oxohexanoate. (2R,5S)-2,5-Diaminohexanoate + H2O + NADP+ <=> 2-Amino-5-oxohexanoate + Ammonia + NADPH + H+ (R04688, EC 1.4.1.12). Catalysed by 2,4-diaminopentanoate dehydrogenase: PWK10_08625.
- L-Serine <=> 5,10-Methylenetetrahydromethanopterin. L-Serine + 5,6,7,8-Tetrahydromethanopterin <=> 5,10-Methylenetetrahydromethanopterin + Glycine + H2O (R09099, EC 2.1.2.1). Catalysed by glycine hydroxymethyltransferase: PWK10_08790.
- Hydroxyproline <=> L-1-Pyrroline-3-hydroxy-5-carboxylate. Hydroxyproline + NAD+ <=> L-1-Pyrroline-3-hydroxy-5-carboxylate + NADH + H+ (R03291, EC 1.5.1.2). Catalysed by pyrroline-5-carboxylate reductase: PWK10_06100.
- Hydroxyproline <=> L-1-Pyrroline-3-hydroxy-5-carboxylate. Hydroxyproline + NADP+ <=> L-1-Pyrroline-3-hydroxy-5-carboxylate + NADPH + H+ (R03293, EC 1.5.1.2). Catalysed by pyrroline-5-carboxylate reductase: PWK10_06100.
- alpha-D-Ribose 1-phosphate <=> D-Ribose 5-phosphate (R01057, EC 5.4.2.2). Catalysed by phosphoglucomutase: PWK10_09565.
- UMP <=> Uridine. UMP + H2O <=> Uridine + Orthophosphate (R00963, EC 3.1.3.5). Catalysed by 2',3'-cyclic-nucleotide 2'-phosphodiesterase / 3'-nucleotidase / 5'-nucleotidase: PWK10_12895.
- UMP <=> Uracil. UMP + Diphosphate <=> Uracil + 5-Phospho-alpha-D-ribose 1-diphosphate (R00966, EC 2.4.2.9). Catalysed by uracil phosphoribosyltransferase: upp (PWK10_13480).
- UMP <=> Uridine. UTP + Uridine <=> UDP + UMP (R00967). Catalysed by uridine kinase: udk.
- UMP <=> Uridine. GTP + Uridine <=> GDP + UMP (R00968, EC 2.7.1.48). Catalysed by uridine kinase: udk.
- UMP <=> Uridine. ITP + Uridine <=> IDP + UMP (R00970). Catalysed by uridine kinase: udk.
- UMP <=> Uridine. dGTP + Uridine <=> dGDP + UMP (R01880). Catalysed by uridine kinase: udk.
- UMP <=> Uridine. dTTP + Uridine <=> dTDP + UMP (R02097). Catalysed by uridine kinase: udk.
- UMP <=> Uridine. dCTP + Uridine <=> dCDP + UMP (R02327). Catalysed by uridine kinase: udk.
- UMP <=> Uridine. dUTP + Uridine <=> dUDP + UMP (R02332). Catalysed by uridine kinase: udk.
- Undecaprenyl-diphospho-N-acetylmuramoyl-L-alanyl-D-glutamyl-meso-2,6-diaminopimeloyl-D-alanyl-D-alanine <=> Undecaprenyl-diphospho-N-acetylmuramoyl-(N-acetylglucosamine)-L-alanyl-D-glutamyl-meso-2,6-diaminopimeloyl-D-alanyl-D-alanine. Undecaprenyl-diphospho-N-acetylmuramoyl-L-alanyl-D-glutamyl-meso-2,6-diaminopimeloyl-D-alanyl-D-alanine + UDP-N-acetyl-alpha-D-glucosamine <=> Undecaprenyl-diphospho-N-acetylmuramoyl-(N-acetylglucosamine)-L-alanyl-D-glutamyl-meso-2,6-diaminopimeloyl-D-alanyl-D-alanine + UDP (R05032, EC 2.4.1.227). Catalysed by UDP-N-acetylglucosamine--N-acetylmuramyl-(pentapeptide) pyrophosphoryl-undecaprenol N-acetylglucosamine transferase: PWK10_07020.
- Sucrose <=> D-Glucose + D-Fructose. Sucrose + H2O <=> D-Fructose + D-Glucose (R00801, EC 3.2.1.10, 3.2.1.20). Catalysed by oligo-1,6-glucosidase: PWK10_12585; alpha-glucosidase: PWK10_02320.
- Cellobiose <=> D-Glucose. Cellobiose + H2O <=> 2 D-Glucose (R00306, EC 3.2.1.21). Catalysed by beta-glucosidase: PWK10_01795.
- Cellodextrin <=> Cellobiose. Cellodextrin + (n-2) H2O <=> (n-2) D-Glucose + Cellobiose (R02887, EC 3.2.1.21). Catalysed by beta-glucosidase: PWK10_01795.
- beta-D-Glucoside <=> D-Glucose. beta-D-Glucoside + H2O <=> D-Glucose + ROH (R03527, EC 3.2.1.21). Catalysed by beta-glucosidase: PWK10_01795.
- Nicotinate <=> 6-Hydroxynicotinate. Nicotinate + NADP+ + H2O <=> 6-Hydroxynicotinate + NADPH + H+ (R01720, EC 1.17.1.5). Catalysed by nicotinate dehydrogenase large molybdopterin subunit: PWK10_12185; nicotinate dehydrogenase medium molybdopterin subunit: PWK10_12180.
- Nicotinate D-ribonucleotide <=> Nicotinate D-ribonucleoside. Nicotinate D-ribonucleotide + H2O <=> Nicotinate D-ribonucleoside + Orthophosphate (R03346, EC 3.1.3.5). Catalysed by 2',3'-cyclic-nucleotide 2'-phosphodiesterase / 3'-nucleotidase / 5'-nucleotidase: PWK10_12895.
- Nicotinate D-ribonucleoside <=> Nicotinate. Nicotinate D-ribonucleoside + Orthophosphate <=> Nicotinate + alpha-D-Ribose 1-phosphate + H+ (R02295, EC 2.4.2.1). Catalysed by purine-nucleoside phosphorylase: PWK10_08085, PWK10_08090.
- NAD+ <=> NADP+. ATP + NAD+ <=> ADP + NADP+ (R00104, EC 2.7.1.23). Catalysed by NAD+ kinase: PWK10_08160.
- dGDP <=> dGMP. ATP + dGMP <=> ADP + dGDP (R02090, EC 2.7.4.8). Catalysed by guanylate kinase: gmk.
- dCDP <=> dCMP. ATP + dCMP <=> ADP + dCDP (R01665, EC 2.7.4.25). Catalysed by CMP/dCMP kinase: cmk.
- L-Citrulline <=> L-Arginine. L-Arginine + H2O <=> L-Citrulline + Ammonia (R00552, EC 3.5.3.6). Catalysed by arginine deiminase: arcA (PWK10_13105).
- O-Phospho-L-serine <=> L-Cysteine. O-Phospho-L-serine + Hydrogen sulfide <=> L-Cysteine + Orthophosphate (R07274, EC 2.5.1.47). Catalysed by cysteine synthase: cysK.
- Thymidine <=> dTMP. ATP + Thymidine <=> ADP + dTMP (R01567, EC 2.7.1.21). Catalysed by thymidine kinase: PWK10_13550.
- Thymidine <=> dTMP. dTMP + H2O <=> Thymidine + Orthophosphate (R01569, EC 3.1.3.5). Catalysed by 2',3'-cyclic-nucleotide 2'-phosphodiesterase / 3'-nucleotidase / 5'-nucleotidase: PWK10_12895.
- Biotin <=> Biotinyl-5'-AMP. ATP + Biotin <=> Diphosphate + Biotinyl-5'-AMP (R01074, EC 6.3.4.15). Catalysed by BirA family transcriptional regulator, biotin operon repressor / biotin---[acetyl-CoA-carboxylase] ligase: PWK10_03370.
- Biotinyl-5'-AMP <=> Holo-[carboxylase]. Biotinyl-5'-AMP + Apo-[carboxylase] <=> AMP + Holo-[carboxylase] (R05145, EC 6.3.4.15). Catalysed by BirA family transcriptional regulator, biotin operon repressor / biotin---[acetyl-CoA-carboxylase] ligase: PWK10_03370.
- Starch <=> Dextrin. Starch <=> Dextrin + Maltose (R02112, EC 3.2.1.1). Catalysed by alpha-amylase: PWK10_04170.
- Maltodextrin <=> Maltose. Maltodextrin + H2O <=> Maltose (R11262, EC 3.2.1.1). Catalysed by alpha-amylase: PWK10_04170.
- Maltose <=> D-Glucose. Maltose + H2O <=> 2 D-Glucose (R00028, EC 3.2.1.20). Catalysed by alpha-glucosidase: PWK10_02320.
- Naringenin <=> Naringenin 7-O-beta-D-glucoside. Naringenin 7-O-beta-D-glucoside + H2O <=> Naringenin + beta-D-Glucose (R13081, EC 3.2.1.21). Catalysed by beta-glucosidase: PWK10_01795.
- (S)-4-Hydroxymandelonitrile <=> Dhurrin. Dhurrin + H2O <=> (S)-4-Hydroxymandelonitrile + beta-D-Glucose (R10035, EC 3.2.1.21). Catalysed by beta-glucosidase: PWK10_01795.
- N-Acylsphingosine <=> Glucosylceramide. Glucosylceramide + H2O <=> D-Glucose + N-Acylsphingosine (R01498, EC 3.2.1.45). Catalysed by glucosylceramidase: PWK10_04735.
- Reduced FMN <=> Prenylated FMNH2. Dimethylallyl phosphate + Reduced FMN <=> Prenylated FMNH2 + Orthophosphate (R11225, EC 2.5.1.129). Catalysed by flavin prenyltransferase: PWK10_12270.
- Trimethylamine <=> Betaine. Acetyl phosphate + Trimethylamine + Thioredoxin disulfide + H2O <=> Betaine + Orthophosphate + Thioredoxin (R07228, EC 1.21.4.4). Catalysed by glycine/sarcosine/betaine reductase complex component A: grdA (PWK10_04535).
- Propanoate <=> Propanoyl phosphate. ATP + Propanoate <=> ADP + Propanoyl phosphate (R01353, EC 2.7.2.1). Catalysed by acetate kinase: PWK10_06530.
- D-Tagatose 6-phosphate <=> D-Tagatose 1,6-bisphosphate. D-Tagatose 6-phosphate + ATP <=> D-Tagatose 1,6-bisphosphate + ADP (R03236, EC 2.7.1.11). Catalysed by 6-phosphofructokinase 1: pfkA; ATP-dependent phosphofructokinase / diphosphate-dependent phosphofructokinase: PWK10_17065.
- D-Tagatose 6-phosphate <=> D-Tagatose 1,6-bisphosphate. CTP + D-Tagatose 6-phosphate <=> CDP + D-Tagatose 1,6-bisphosphate (R03237, EC 2.7.1.11). Catalysed by 6-phosphofructokinase 1: pfkA.
- D-Tagatose 6-phosphate <=> D-Tagatose 1,6-bisphosphate. UTP + D-Tagatose 6-phosphate <=> UDP + D-Tagatose 1,6-bisphosphate (R03238, EC 2.7.1.11). Catalysed by 6-phosphofructokinase 1: pfkA.
- D-Tagatose 6-phosphate <=> D-Tagatose 1,6-bisphosphate. ITP + D-Tagatose 6-phosphate <=> IDP + D-Tagatose 1,6-bisphosphate (R03239, EC 2.7.1.11). Catalysed by 6-phosphofructokinase 1: pfkA.
- 3,4-Dihydroxymandelaldehyde <=> 3,4-Dihydroxyphenylethyleneglycol. 3,4-Dihydroxyphenylethyleneglycol + NAD+ <=> 3,4-Dihydroxymandelaldehyde + NADH + H+ (R04880, EC 1.1.1.1). Catalysed by acetaldehyde dehydrogenase / alcohol dehydrogenase: adhE.
- 3'-Phosphoadenylyl sulfate <=> Adenylyl sulfate. 3'-Phosphoadenylyl sulfate + H2O <=> Adenylyl sulfate + Orthophosphate (R00508, EC 3.1.3.7). Catalysed by bifunctional oligoribonuclease and PAP phosphatase NrnA: PWK10_06245.
- Raffinose <=> Sucrose. Raffinose + H2O <=> D-Galactose + Sucrose (R01103, EC 3.2.1.22). Catalysed by alpha-galactosidase: PWK10_12945.
- Melibiose <=> D-Glucose. Melibiose + H2O <=> D-Galactose + D-Glucose (R01101, EC 3.2.1.22). Catalysed by alpha-galactosidase: PWK10_12945.
- D-Gal alpha 1->6D-Gal alpha 1->6D-Glucose <=> D-Galactose. D-Gal alpha 1->6D-Gal alpha 1->6D-Glucose + H2O <=> D-Galactose + Melibiose (R05549, EC 3.2.1.22). Catalysed by alpha-galactosidase: PWK10_12945.
- Raffinose <=> Stachyose. Stachyose + H2O <=> Raffinose + D-Galactose (R03634, EC 3.2.1.22). Catalysed by alpha-galactosidase: PWK10_12945.
- 1,2-Diacyl-sn-glycerol <=> 3-D-Glucosyl-1,2-diacylglycerol. UDP-glucose + 1,2-Diacyl-sn-glycerol <=> UDP + 3-D-Glucosyl-1,2-diacylglycerol (R02689, EC 2.4.1.315). Catalysed by processive 1,2-diacylglycerol beta-glucosyltransferase: PWK10_13635.
- 3-D-Glucosyl-1,2-diacylglycerol <=> Diglucosyldiacylglycerol. 3-D-Glucosyl-1,2-diacylglycerol + UDP-glucose <=> Diglucosyldiacylglycerol + UDP (R04377, EC 2.4.1.315). Catalysed by processive 1,2-diacylglycerol beta-glucosyltransferase: PWK10_13635.
- Diglucosyldiacylglycerol <=> Glycerophosphoglycoglycerolipid. Phosphatidylglycerol + Diglucosyldiacylglycerol <=> 1,2-Diacyl-sn-glycerol + Glycerophosphoglycoglycerolipid (R05081, EC 2.7.8.20). Catalysed by lipoteichoic acid synthase: PWK10_09935.
- alpha-Kojibiosyldiacylglycerol <=> Glycerophosphoglycoglycerolipid. Phosphatidylglycerol + alpha-Kojibiosyldiacylglycerol <=> 1,2-Diacyl-sn-glycerol + Glycerophosphoglycoglycerolipid (R10849, EC 2.7.8.20). Catalysed by lipoteichoic acid synthase: PWK10_09935.
- N-Acetyl-D-glucosamine 6-phosphate <=> D-Glucosamine 6-phosphate. N-Acetyl-D-glucosamine 6-phosphate + H2O <=> D-Glucosamine 6-phosphate + Acetate (R02059, EC 3.5.1.25). Catalysed by N-acetylglucosamine-6-phosphate deacetylase: nagA (PWK10_14930).
- Lactosylceramide <=> Globotriaosylceramide. H2O + Globotriaosylceramide <=> D-Galactose + Lactosylceramide (R05961, EC 3.2.1.22). Catalysed by alpha-galactosidase: PWK10_12945.
- Ethanolamine <=> Acetaldehyde. Ethanolamine <=> Acetaldehyde + Ammonia (R00749, EC 4.3.1.7). Catalysed by ethanolamine ammonia-lyase large subunit: PWK10_10415.
- CDP-diacylglycerol <=> Phosphatidylglycerophosphate. CDP-diacylglycerol + sn-Glycerol 3-phosphate <=> CMP + Phosphatidylglycerophosphate (R01801, EC 2.7.8.5). Catalysed by CDP-diacylglycerol---glycerol-3-phosphate 3-phosphatidyltransferase: pgsA (PWK10_06185).
- Phosphatidylglycerophosphate <=> Phosphatidylglycerol. Phosphatidylglycerophosphate + H2O <=> Phosphatidylglycerol + Orthophosphate (R02029, EC 3.1.3.27). Catalysed by phosphatidylglycerophosphatase: PWK10_08375.
- CDP-diacylglycerol + Phosphatidylglycerol <=> Cardiolipin. Phosphatidylglycerol + CDP-diacylglycerol <=> Cardiolipin + CMP (R02030, EC 2.7.8.41). Catalysed by cardiolipin synthase (CMP-forming): PWK10_15015.
- D-Glucose 6-phosphate <=> D-Glucose. ATP + D-Glucose <=> ADP + D-Glucose 6-phosphate (R00299, EC 2.7.1.2). Catalysed by glucokinase: PWK10_04795, PWK10_12470.
- D-Glucose 6-phosphate <=> D-Fructose 6-phosphate (R00771, EC 5.3.1.9). Catalysed by glucose-6-phosphate isomerase: PWK10_04020.
- D-Ornithine <=> (2R,4S)-2,4-Diaminopentanoate (R02461, EC 5.4.3.5). Catalysed by D-ornithine 4,5-aminomutase subunit beta: oraE (PWK10_08600); D-ornithine 4,5-aminomutase subunit alpha: PWK10_08605.
- (2R,4S)-2,4-Diaminopentanoate <=> 2-Amino-4-oxopentanoic acid. (2R,4S)-2,4-Diaminopentanoate + H2O + NAD+ <=> 2-Amino-4-oxopentanoic acid + Ammonia + NADH + H+ (R04200, EC 1.4.1.12, 1.4.1.26). Catalysed by 2,4-diaminopentanoate dehydrogenase: PWK10_08625.
- (2R,4S)-2,4-Diaminopentanoate <=> 2-Amino-4-oxopentanoic acid. (2R,4S)-2,4-Diaminopentanoate + NADP+ + H2O <=> 2-Amino-4-oxopentanoic acid + NADPH + Ammonia + H+ (R04201, EC 1.4.1.12). Catalysed by 2,4-diaminopentanoate dehydrogenase: PWK10_08625.
- L-Fuculose 1-phosphate <=> Glycerone phosphate. L-Fuculose 1-phosphate <=> Glycerone phosphate + (S)-Lactaldehyde (R02262, EC 4.1.2.17). Catalysed by L-fuculose-phosphate aldolase: PWK10_05205.
- ITP <=> IMP. ITP + H2O <=> IMP + Diphosphate (R00720, EC 3.6.1.66). Catalysed by XTP/dITP diphosphohydrolase: rdgB.
- ITP <=> IDP. ATP + IDP <=> ADP + ITP (R00722, EC 2.7.4.6). Catalysed by nucleoside-diphosphate kinase: ndk.
- Ethanol <=> Acetaldehyde. Ethanol + NAD+ <=> Acetaldehyde + NADH + H+ (R00754, EC 1.1.1.1). Catalysed by acetaldehyde dehydrogenase / alcohol dehydrogenase: adhE.
- ADP-ribose <=> D-Ribose 5-phosphate. ADP-ribose + H2O <=> AMP + D-Ribose 5-phosphate (R01054, EC 3.6.1.13, 3.6.1.-). Catalysed by ADP-ribose diphosphatase: PWK10_08110.
- Butanal <=> Butanoyl-CoA. Butanal + CoA + NAD+ <=> Butanoyl-CoA + NADH + H+ (R01172, EC 1.2.1.10). Catalysed by acetaldehyde dehydrogenase (acetylating): PWK10_10395; acetaldehyde dehydrogenase / alcohol dehydrogenase: adhE.
- Deoxycytidine <=> dCMP. dCMP + H2O <=> Deoxycytidine + Orthophosphate (R01664, EC 3.1.3.5). Catalysed by 2',3'-cyclic-nucleotide 2'-phosphodiesterase / 3'-nucleotidase / 5'-nucleotidase: PWK10_12895.
- Butanoylphosphate <=> Butanoic acid. ATP + Butanoic acid <=> ADP + Butanoylphosphate (R01688, EC 2.7.2.7). Catalysed by butyrate kinase: buk (PWK10_02065).
- Butanoic acid <=> Butanoyl-CoA. Butanoyl-CoA + Acetate <=> Butanoic acid + Acetyl-CoA (R01179, EC 2.8.3.8). Catalysed by acetate CoA/acetoacetate CoA-transferase beta subunit: PWK10_03580.
- Nicotinamide-beta-riboside <=> Nicotinamide. Nicotinamide-beta-riboside + Orthophosphate <=> Nicotinamide + alpha-D-Ribose 1-phosphate (R02294, EC 2.4.2.1). Catalysed by purine-nucleoside phosphorylase: PWK10_08085, PWK10_08090.
- Nicotinamide-beta-riboside <=> Nicotinamide D-ribonucleotide. Nicotinamide D-ribonucleotide + H2O <=> Nicotinamide-beta-riboside + Orthophosphate (R02323, EC 3.1.3.5). Catalysed by 2',3'-cyclic-nucleotide 2'-phosphodiesterase / 3'-nucleotidase / 5'-nucleotidase: PWK10_12895.
- Deoxycytidine <=> Deoxyuridine. Deoxycytidine + H2O <=> Deoxyuridine + Ammonia (R02485, EC 3.5.4.5). Catalysed by cytidine deaminase: cdd.
- Deoxyuridine <=> dUMP. ATP + Deoxyuridine <=> ADP + dUMP (R02099, EC 2.7.1.21). Catalysed by thymidine kinase: PWK10_13550.
- Deoxyuridine <=> dUMP. dUMP + H2O <=> Deoxyuridine + Orthophosphate (R02102, EC 3.1.3.5). Catalysed by 2',3'-cyclic-nucleotide 2'-phosphodiesterase / 3'-nucleotidase / 5'-nucleotidase: PWK10_12895.
- Deoxyuridine <=> Uracil. Deoxyuridine + Orthophosphate <=> Uracil + 2-Deoxy-D-ribose 1-phosphate (R02484, EC 2.4.2.1). Catalysed by purine-nucleoside phosphorylase: PWK10_08085, PWK10_08090.
- beta-D-Fructose 6-phosphate <=> alpha-D-Glucose 6-phosphate. alpha-D-Glucose 6-phosphate <=> beta-D-Fructose 6-phosphate (R02740, EC 5.3.1.9). Catalysed by glucose-6-phosphate isomerase: PWK10_04020.
- MurAc(oyl-L-Ala-D-gamma-Glu-L-Lys-D-Ala-D-Ala)-diphospho-undecaprenol <=> Undecaprenyl-diphospho-N-acetylmuramoyl-(N-acetylglucosamine)-L-alanyl-gamma-D-glutamyl-L-lysyl-D-alanyl-D-alanine. MurAc(oyl-L-Ala-D-gamma-Glu-L-Lys-D-Ala-D-Ala)-diphospho-undecaprenol + UDP-N-acetyl-alpha-D-glucosamine <=> Undecaprenyl-diphospho-N-acetylmuramoyl-(N-acetylglucosamine)-L-alanyl-gamma-D-glutamyl-L-lysyl-D-alanyl-D-alanine + UDP (R05662, EC 2.4.1.227). Catalysed by UDP-N-acetylglucosamine--N-acetylmuramyl-(pentapeptide) pyrophosphoryl-undecaprenol N-acetylglucosamine transferase: PWK10_07020.
- XTP <=> Xanthosine 5'-phosphate. XTP + H2O <=> Xanthosine 5'-phosphate + Diphosphate (R02720, EC 3.6.1.66). Catalysed by XTP/dITP diphosphohydrolase: rdgB.
- 2',3'-Cyclic AMP <=> 3'-AMP. 2',3'-Cyclic AMP + H2O <=> 3'-AMP (R03537, EC 3.1.4.16). Catalysed by 2',3'-cyclic-nucleotide 2'-phosphodiesterase / 3'-nucleotidase: PWK10_12900; 2',3'-cyclic-nucleotide 2'-phosphodiesterase / 3'-nucleotidase / 5'-nucleotidase: PWK10_12895.
- 3'-AMP <=> Adenosine. 3'-AMP + H2O <=> Adenosine + Orthophosphate (R01562, EC 3.1.3.6). Catalysed by 2',3'-cyclic-nucleotide 2'-phosphodiesterase / 3'-nucleotidase: PWK10_12900; 2',3'-cyclic-nucleotide 2'-phosphodiesterase / 3'-nucleotidase / 5'-nucleotidase: PWK10_12895.
- 2',3'-Cyclic UMP <=> 3'-UMP. 2',3'-Cyclic UMP + H2O <=> 3'-UMP (R03538, EC 3.1.4.16). Catalysed by 2',3'-cyclic-nucleotide 2'-phosphodiesterase / 3'-nucleotidase: PWK10_12900; 2',3'-cyclic-nucleotide 2'-phosphodiesterase / 3'-nucleotidase / 5'-nucleotidase: PWK10_12895.
- 3'-UMP <=> Uridine. 3'-UMP + H2O <=> Uridine + Orthophosphate (R01877, EC 3.1.3.6). Catalysed by 2',3'-cyclic-nucleotide 2'-phosphodiesterase / 3'-nucleotidase: PWK10_12900; 2',3'-cyclic-nucleotide 2'-phosphodiesterase / 3'-nucleotidase / 5'-nucleotidase: PWK10_12895.
- Carbamate <=> Carbamoyl phosphate. ATP + Carbamate <=> ADP + Carbamoyl phosphate (R01395, EC 2.7.2.2). Catalysed by carbamate kinase: arcC.
- Glutaminyl-tRNA <=> L-Glutamyl-tRNA(Gln). Glutaminyl-tRNA + L-Glutamate + Orthophosphate + ADP <=> L-Glutamyl-tRNA(Gln) + L-Glutamine + ATP + H2O (R03905, EC 6.3.5.7). Catalysed by aspartyl-tRNA(Asn)/glutamyl-tRNA(Gln) amidotransferase subunit C: gatC (PWK10_11865).
- L-Glutamyl-tRNA(Gln) <=> L-Glutamate. ATP + L-Glutamate + tRNA(Gln) <=> AMP + Diphosphate + L-Glutamyl-tRNA(Gln) (R03651, EC 6.1.1.24). Catalysed by nondiscriminating glutamyl-tRNA synthetase: gltX.
- 2',3'-Cyclic CMP <=> 3'-CMP. 2',3'-Cyclic CMP + H2O <=> 3'-CMP (R03929, EC 3.1.4.16). Catalysed by 2',3'-cyclic-nucleotide 2'-phosphodiesterase / 3'-nucleotidase: PWK10_12900; 2',3'-cyclic-nucleotide 2'-phosphodiesterase / 3'-nucleotidase / 5'-nucleotidase: PWK10_12895.
- 3'-CMP <=> Cytidine. 3'-CMP + H2O <=> Cytidine + Orthophosphate (R02370, EC 3.1.3.6). Catalysed by 2',3'-cyclic-nucleotide 2'-phosphodiesterase / 3'-nucleotidase: PWK10_12900; 2',3'-cyclic-nucleotide 2'-phosphodiesterase / 3'-nucleotidase / 5'-nucleotidase: PWK10_12895.
- alpha-D-Galactosyl-(1->4)-beta-D-galactosyl-(1->4)-beta-D-glucosyl-(1<->1)-ceramide <=> Lactosylceramide. alpha-D-Galactosyl-(1->4)-beta-D-galactosyl-(1->4)-beta-D-glucosyl-(1<->1)-ceramide + H2O <=> D-Galactose + Lactosylceramide (R03618, EC 3.2.1.22). Catalysed by alpha-galactosidase: PWK10_12945.
- 2-Methylbut-2-enoyl-CoA <=> (S)-2-Methylbutanoyl-CoA. (S)-2-Methylbutanoyl-CoA + Acceptor <=> 2-Methylbut-2-enoyl-CoA + Reduced acceptor (R03172, EC 1.3.8.1). Catalysed by butyryl-CoA dehydrogenase: PWK10_11550.
- 2',3'-Cyclic GMP <=> Guanosine 3'-phosphate. 2',3'-Cyclic GMP + H2O <=> Guanosine 3'-phosphate (R05135, EC 3.1.4.16). Catalysed by 2',3'-cyclic-nucleotide 2'-phosphodiesterase / 3'-nucleotidase: PWK10_12900; 2',3'-cyclic-nucleotide 2'-phosphodiesterase / 3'-nucleotidase / 5'-nucleotidase: PWK10_12895.
- Guanosine 3'-phosphate <=> Guanosine. Guanosine 3'-phosphate + H2O <=> Guanosine + Orthophosphate (R02148, EC 3.1.3.6). Catalysed by 2',3'-cyclic-nucleotide 2'-phosphodiesterase / 3'-nucleotidase: PWK10_12900; 2',3'-cyclic-nucleotide 2'-phosphodiesterase / 3'-nucleotidase / 5'-nucleotidase: PWK10_12895.
- trans-3-Chloroallyl aldehyde <=> trans-3-Chloro-2-propene-1-ol. trans-3-Chloro-2-propene-1-ol + NAD+ <=> trans-3-Chloroallyl aldehyde + NADH + H+ (R05233, EC 1.1.1.1). Catalysed by acetaldehyde dehydrogenase / alcohol dehydrogenase: adhE.
- cis-3-Chloroallyl aldehyde <=> cis-3-Chloro-2-propene-1-ol. cis-3-Chloro-2-propene-1-ol + NAD+ <=> cis-3-Chloroallyl aldehyde + NADH + H+ (R05234, EC 1.1.1.1). Catalysed by acetaldehyde dehydrogenase / alcohol dehydrogenase: adhE.
- L-Allothreonine <=> Glycine. L-Allothreonine <=> Glycine + Acetaldehyde (R06171, EC 4.1.2.48). Catalysed by threonine aldolase: PWK10_00860.
- Linamarin <=> Acetone cyanohydrin. Linamarin + H2O <=> Acetone cyanohydrin + beta-D-Glucose (R10040, EC 3.2.1.21). Catalysed by beta-glucosidase: PWK10_01795.
- (S)-2-Aminobutanoate <=> 2-Oxobutanoate. (S)-2-Aminobutanoate + 2-Oxoglutarate <=> 2-Oxobutanoate + L-Glutamate (R10991, EC 2.6.1.42). Catalysed by branched-chain amino acid aminotransferase: PWK10_09835, PWK10_14420.
- Isomaltose <=> D-Glucose. Isomaltose + H2O <=> alpha-D-Glucose + D-Glucose (R01718, EC 3.2.1.10). Catalysed by oligo-1,6-glucosidase: PWK10_12585.
- Daidzin <=> Daidzein. Daidzin + H2O <=> Daidzein + beta-D-Glucose (R13051, EC 3.2.1.21). Catalysed by beta-glucosidase: PWK10_01795.

[Other genes on the map]
- PWK10_10870: V-type ATPase subunit subunit G family protein [K02107]
- atpE (PWK10_13450): ATP synthase F0 subunit C [K02110]
- atpD (PWK10_13425): F0F1 ATP synthase subunit beta [K02112; EC 7.1.2.2, 7.2.2.1]
- atpH (PWK10_13440): ATP synthase F1 subunit delta [K02113]
- PWK10_13430: F0F1 ATP synthase subunit gamma [K02115]
- PWK10_11000: V-type ATP synthase subunit B [K02118]
- PWK10_10840: V-type ATP synthase subunit C [K02119]
- PWK10_10845: V-type ATP synthase subunit E [K02121]
- PWK10_11020: V-type ATP synthase subunit F [K02122]
- PWK10_10855: V-type ATPase 116kDa subunit family protein [K02123]
- PWK10_10850: V-type ATP synthase subunit K [K02124]
- PWK10_11025: ATP synthase subunit C [K02124]
- PWK10_17650: FAD-dependent oxidoreductase [K03885; EC 1.6.5.9]
- PWK10_02605: penicillin-binding transpeptidase domain-containing protein [K05364]
- PWK10_09115: penicillin-binding transpeptidase domain-containing protein [K05366; EC 2.4.99.28, 3.4.16.4]
- PWK10_08030: hypothetical protein [K07258; EC 3.4.16.4]

The pathway described above: Metabolic pathways - Caloramator sp. Dgby_cultured_2
KEGG pathway cald01100

[Modules complete in this genome]
- Cysteine biosynthesis, serine => cysteine (M00021)
- PRPP biosynthesis, ribose-5P => PRPP (M00005)
